blankName (JBiaggi/GECKO): Model specific
Organism: Yarrowia lipolytica CLIB122
11 reactions.

1. Non-growth associated maintenance (NGAM) (xMAINTENANCE)
   ATP -> phosphate + ADP  (cytoplasm)

2. Acyl-CoAs pool (xPOOL_AC_EM)
   0.515 oleoyl-CoA + 0.003 lauroyl-CoA + 0.002 myristoyl-CoA + 0.19 palmitoyl-CoA + 0.042 stearoyl-CoA + 0.199 linoleoyl-CoA <-> 0.951 acyl-CoA  (endoplasmic reticulum membrane)

3. Acyl-CoAs pool (xPOOL_AC_LP)
   0.003 lauroyl-CoA + 0.002 myristoyl-CoA + 0.19 palmitoyl-CoA + 0.042 stearoyl-CoA + 0.515 oleoyl-CoA + 0.199 linoleoyl-CoA <-> 0.951 acyl-CoA  (lipid particle)

4. Acyl-CoAs pool (xPOOL_AC_MM)
   0.515 oleoyl-CoA + 0.003 lauroyl-CoA + 0.002 myristoyl-CoA + 0.19 palmitoyl-CoA + 0.042 stearoyl-CoA + 0.199 linoleoyl-CoA <-> 0.951 acyl-CoA  (mitochondrial membrane)

5. Fatty acids pool (xPOOL_FA_EM)
   0.003 laurate + 0.002 myristate + 0.19 palmitate + 0.042 stearate + 0.515 oleate + 0.199 linoleate <-> 0.951 fatty acid  (endoplasmic reticulum membrane)

6. Fatty acids pool (xPOOL_FA_EN)
   0.515 oleate + 0.19 palmitate + 0.042 stearate + 0.003 laurate + 0.002 myristate + 0.199 linoleate <-> 0.951 fatty acid  (cell envelope)

7. Fatty acids pool (xPOOL_FA_LP)
   0.003 laurate + 0.002 myristate + 0.19 palmitate + 0.042 stearate + 0.515 oleate + 0.199 linoleate <-> 0.951 fatty acid  (lipid particle)

8. lipid pseudoreaction (xLIPID)
   0.021176 ergosterol [cytoplasm] + 0.0001 ergosteryl palmitoleate [lipid particle] + 0.000305 ergosteryl oleate [lipid particle] + 0.001967 phosphatidyl-L-serine [endoplasmic reticulum membrane] + 0.01251 triglyceride [lipid particle] + 0.003152 fatty acid [lipid particle] + 0.0036 1-phosphatidyl-1D-myo-inositol [endoplasmic reticulum membrane] + 0.000842 cardiolipin [mitochondrial membrane] + 0.010101 phosphatidylethanolamine [lipid particle] + 0.01424 phosphatidylcholine [lipid particle] + 0.003399 phosphatidate [lipid particle] -> lipids [cytoplasm]

9. Fatty acids pool (xPOOL_FA_MI)
   0.003 laurate + 0.002 myristate + 0.19 palmitate + 0.042 stearate + 0.515 oleate + 0.199 linoleate <-> 0.951 fatty acid  (mitochondrion)

10. Fatty acids pool (xPOOL_FA_MM)
   0.19 palmitate + 0.042 stearate + 0.003 laurate + 0.002 myristate + 0.515 oleate + 0.199 linoleate <-> 0.951 fatty acid  (mitochondrial membrane)

Boundary reactions, cytoplasm, leaves the system: biomass.